AGORA 1.03 Staphylococcus cohnii hu-01: Naphthalene degradation
Organism: Staphylococcus cohnii hu-01
5 reactions and 4 genes.

reaction | equation | compartment | EC | gene rule | PMID
salicylate,NADH:oxygen oxidoreductase | 4-Hydroxymethylsalicylate + 2 H+ + NADH + O2 <=> 4-Hydroxymethylcatechol + CO2 + H2O + NAD+ | cytosol | - | g.213837.CDS.3970 | -
salicylate,NADH:oxygen oxidoreductase | 2 H+ + m-Cresotic acid + NADH + O2 => 4-Methylcatechol + CO2 + H2O + NAD+ | cytosol | - | g.213837.CDS.3970 | -
Spore photoproduct lyase (EC 4.1.99.-) | 2-Methylnaphthalene + Fumarate => Naphthyl-2-methyl-succinic acid | cytosol | - | g.213837.CDS.3845 | -
Acetyl-CoA:acetoacetyl-CoA transferase, alpha subunit (EC 2.8.3.8) | Naphthyl-2-methyl-succinic acid + Succinyl-CoA <=> Naphthyl-2-methyl-succinyl-CoA + Succinate | cytosol | - | g.213837.CDS.1525 and g.213837.CDS.1679 | -
salicylate,NADH:oxygen oxidoreductase | 3-Methylsalicylate + 2 H+ + NADH + O2 => 3-Methylcatechol + CO2 + H2O + NAD+ | cytosol | - | g.213837.CDS.3970 | -